SGB_006 (petemeng/metagenomics-best-practices): PWY-8184
Organism: an organism or community that the file does not name
3 reactions and 3 genes.

1. L-Leucine:2-oxoglutarate aminotransferase (rxn00806_c0), EC 2.6.1.6, 2.6.1.42
   2-Oxoglutarate + L-Leucine ⇌ L-Glutamate + 4MOP  (cytosol)
   Genes: SGB_006__k141_12760_2 or SGB_006__k141_36432_2 or SGB_006__k141_54292_2

2. L-Valine:2-oxoglutarate aminotransferase (rxn00903_c0), EC 2.6.1.6, 2.6.1.42
   2-Oxoglutarate + L-Valine ⇌ L-Glutamate + 3-Methyl-2-oxobutanoate  (cytosol)
   Genes: SGB_006__k141_12760_2 or SGB_006__k141_36432_2 or SGB_006__k141_54292_2

3. L-Isoleucine:2-oxoglutarate aminotransferase (rxn01575_c0), EC 2.6.1.6, 2.6.1.42
   2-Oxoglutarate + L-Isoleucine ⇌ L-Glutamate + 3MOP  (cytosol)
   Genes: SGB_006__k141_12760_2 or SGB_006__k141_36432_2 or SGB_006__k141_54292_2